Cardiolipin synthase (CRLS1, UniProt Q9UJA2) (part 59 of 108)

Organism: Homo sapiens

Reactions catalysed:
PG(i-12:0/i-13:0) + CDP-DG(i-20:0/i-13:0) => CL(i-12:0/i-13:0/i-20:0/i-13:0) + Cytidine monophosphate
PG(i-12:0/i-13:0) + CDP-DG(i-20:0/i-14:0) => CL(i-12:0/i-13:0/i-20:0/i-14:0) + Cytidine monophosphate
PG(i-12:0/i-13:0) + CDP-DG(i-20:0/i-15:0) => CL(i-12:0/i-13:0/i-20:0/i-15:0) + Cytidine monophosphate
PG(i-12:0/i-13:0) + CDP-DG(i-20:0/i-16:0) => CL(i-12:0/i-13:0/i-20:0/i-16:0) + Cytidine monophosphate
PG(i-12:0/i-13:0) + CDP-DG(i-20:0/i-17:0) => CL(i-12:0/i-13:0/i-20:0/i-17:0) + Cytidine monophosphate
PG(i-12:0/i-13:0) + CDP-DG(i-20:0/i-18:0) => CL(i-12:0/i-13:0/i-20:0/i-18:0) + Cytidine monophosphate
PG(i-12:0/i-13:0) + CDP-DG(i-20:0/i-19:0) => CL(i-12:0/i-13:0/i-20:0/i-19:0) + Cytidine monophosphate
PG(i-12:0/i-13:0) + CDP-DG(i-20:0/i-20:0) => CL(i-12:0/i-13:0/i-20:0/i-20:0) + Cytidine monophosphate
PG(i-12:0/i-13:0) + CDP-DG(i-20:0/i-21:0) => CL(i-12:0/i-13:0/i-20:0/i-21:0) + Cytidine monophosphate
PG(i-12:0/i-13:0) + CDP-DG(i-20:0/i-22:0) => CL(i-12:0/i-13:0/i-20:0/i-22:0) + Cytidine monophosphate
PG(i-12:0/i-13:0) + CDP-DG(i-20:0/i-24:0) => CL(i-12:0/i-13:0/i-20:0/i-24:0) + Cytidine monophosphate
PG(i-12:0/i-13:0) + CDP-DG(i-21:0/18:2(9Z,11Z)) => CL(i-12:0/i-13:0/i-21:0/18:2(9Z,11Z)) + Cytidine monophosphate
PG(i-12:0/i-13:0) + CDP-DG(i-21:0/a-13:0) => CL(i-12:0/i-13:0/i-21:0/a-13:0) + Cytidine monophosphate
PG(i-12:0/i-13:0) + CDP-DG(i-21:0/a-15:0) => CL(i-12:0/i-13:0/i-21:0/a-15:0) + Cytidine monophosphate
PG(i-12:0/i-13:0) + CDP-DG(i-21:0/a-17:0) => CL(i-12:0/i-13:0/i-21:0/a-17:0) + Cytidine monophosphate
PG(i-12:0/i-13:0) + CDP-DG(i-21:0/a-21:0) => CL(i-12:0/i-13:0/i-21:0/a-21:0) + Cytidine monophosphate
PG(i-12:0/i-13:0) + CDP-DG(i-21:0/a-25:0) => CL(i-12:0/i-13:0/i-21:0/a-25:0) + Cytidine monophosphate
PG(i-12:0/i-13:0) + CDP-DG(i-21:0/i-12:0) => CL(i-12:0/i-13:0/i-21:0/i-12:0) + Cytidine monophosphate
PG(i-12:0/i-13:0) + CDP-DG(i-21:0/i-13:0) => CL(i-12:0/i-13:0/i-21:0/i-13:0) + Cytidine monophosphate
PG(i-12:0/i-13:0) + CDP-DG(i-21:0/i-14:0) => CL(i-12:0/i-13:0/i-21:0/i-14:0) + Cytidine monophosphate
PG(i-12:0/i-13:0) + CDP-DG(i-21:0/i-15:0) => CL(i-12:0/i-13:0/i-21:0/i-15:0) + Cytidine monophosphate
PG(i-12:0/i-13:0) + CDP-DG(i-21:0/i-16:0) => CL(i-12:0/i-13:0/i-21:0/i-16:0) + Cytidine monophosphate
PG(i-12:0/i-13:0) + CDP-DG(i-21:0/i-17:0) => CL(i-12:0/i-13:0/i-21:0/i-17:0) + Cytidine monophosphate
PG(i-12:0/i-13:0) + CDP-DG(i-21:0/i-18:0) => CL(i-12:0/i-13:0/i-21:0/i-18:0) + Cytidine monophosphate
PG(i-12:0/i-13:0) + CDP-DG(i-21:0/i-19:0) => CL(i-12:0/i-13:0/i-21:0/i-19:0) + Cytidine monophosphate
PG(i-12:0/i-13:0) + CDP-DG(i-21:0/i-20:0) => CL(i-12:0/i-13:0/i-21:0/i-20:0) + Cytidine monophosphate
PG(i-12:0/i-13:0) + CDP-DG(i-21:0/i-21:0) => CL(i-12:0/i-13:0/i-21:0/i-21:0) + Cytidine monophosphate
PG(i-12:0/i-13:0) + CDP-DG(i-21:0/i-22:0) => CL(i-12:0/i-13:0/i-21:0/i-22:0) + Cytidine monophosphate
PG(i-12:0/i-13:0) + CDP-DG(i-21:0/i-24:0) => CL(i-12:0/i-13:0/i-21:0/i-24:0) + Cytidine monophosphate
PG(i-12:0/i-13:0) + CDP-DG(i-22:0/18:2(9Z,11Z)) => CL(i-12:0/i-13:0/i-22:0/18:2(9Z,11Z)) + Cytidine monophosphate
PG(i-12:0/i-13:0) + CDP-DG(i-22:0/a-13:0) => CL(i-12:0/i-13:0/i-22:0/a-13:0) + Cytidine monophosphate
PG(i-12:0/i-13:0) + CDP-DG(i-22:0/a-15:0) => CL(i-12:0/i-13:0/i-22:0/a-15:0) + Cytidine monophosphate
PG(i-12:0/i-13:0) + CDP-DG(i-22:0/a-17:0) => CL(i-12:0/i-13:0/i-22:0/a-17:0) + Cytidine monophosphate
PG(i-12:0/i-13:0) + CDP-DG(i-22:0/a-21:0) => CL(i-12:0/i-13:0/i-22:0/a-21:0) + Cytidine monophosphate
PG(i-12:0/i-13:0) + CDP-DG(i-22:0/a-25:0) => CL(i-12:0/i-13:0/i-22:0/a-25:0) + Cytidine monophosphate
PG(i-12:0/i-13:0) + CDP-DG(i-22:0/i-12:0) => CL(i-12:0/i-13:0/i-22:0/i-12:0) + Cytidine monophosphate
PG(i-12:0/i-13:0) + CDP-DG(i-22:0/i-13:0) => CL(i-12:0/i-13:0/i-22:0/i-13:0) + Cytidine monophosphate
PG(i-12:0/i-13:0) + CDP-DG(i-22:0/i-14:0) => CL(i-12:0/i-13:0/i-22:0/i-14:0) + Cytidine monophosphate
PG(i-12:0/i-13:0) + CDP-DG(i-22:0/i-15:0) => CL(i-12:0/i-13:0/i-22:0/i-15:0) + Cytidine monophosphate
PG(i-12:0/i-13:0) + CDP-DG(i-22:0/i-16:0) => CL(i-12:0/i-13:0/i-22:0/i-16:0) + Cytidine monophosphate
PG(i-12:0/i-13:0) + CDP-DG(i-22:0/i-17:0) => CL(i-12:0/i-13:0/i-22:0/i-17:0) + Cytidine monophosphate
PG(i-12:0/i-13:0) + CDP-DG(i-22:0/i-18:0) => CL(i-12:0/i-13:0/i-22:0/i-18:0) + Cytidine monophosphate
PG(i-12:0/i-13:0) + CDP-DG(i-22:0/i-19:0) => CL(i-12:0/i-13:0/i-22:0/i-19:0) + Cytidine monophosphate
PG(i-12:0/i-13:0) + CDP-DG(i-22:0/i-20:0) => CL(i-12:0/i-13:0/i-22:0/i-20:0) + Cytidine monophosphate
PG(i-12:0/i-13:0) + CDP-DG(i-22:0/i-21:0) => CL(i-12:0/i-13:0/i-22:0/i-21:0) + Cytidine monophosphate
PG(i-12:0/i-13:0) + CDP-DG(i-22:0/i-22:0) => CL(i-12:0/i-13:0/i-22:0/i-22:0) + Cytidine monophosphate
PG(i-12:0/i-13:0) + CDP-DG(i-22:0/i-24:0) => CL(i-12:0/i-13:0/i-22:0/i-24:0) + Cytidine monophosphate
PG(i-12:0/i-13:0) + CDP-DG(i-24:0/18:2(9Z,11Z)) => CL(i-12:0/i-13:0/i-24:0/18:2(9Z,11Z)) + Cytidine monophosphate
PG(i-12:0/i-13:0) + CDP-DG(i-24:0/a-13:0) => CL(i-12:0/i-13:0/i-24:0/a-13:0) + Cytidine monophosphate
PG(i-12:0/i-13:0) + CDP-DG(i-24:0/a-15:0) => CL(i-12:0/i-13:0/i-24:0/a-15:0) + Cytidine monophosphate
PG(i-12:0/i-13:0) + CDP-DG(i-24:0/a-17:0) => CL(i-12:0/i-13:0/i-24:0/a-17:0) + Cytidine monophosphate
PG(i-12:0/i-13:0) + CDP-DG(i-24:0/a-21:0) => CL(i-12:0/i-13:0/i-24:0/a-21:0) + Cytidine monophosphate
PG(i-12:0/i-13:0) + CDP-DG(i-24:0/a-25:0) => CL(i-12:0/i-13:0/i-24:0/a-25:0) + Cytidine monophosphate
PG(i-12:0/i-13:0) + CDP-DG(i-24:0/i-12:0) => CL(i-12:0/i-13:0/i-24:0/i-12:0) + Cytidine monophosphate
PG(i-12:0/i-13:0) + CDP-DG(i-24:0/i-13:0) => CL(i-12:0/i-13:0/i-24:0/i-13:0) + Cytidine monophosphate
PG(i-12:0/i-13:0) + CDP-DG(i-24:0/i-14:0) => CL(i-12:0/i-13:0/i-24:0/i-14:0) + Cytidine monophosphate
PG(i-12:0/i-13:0) + CDP-DG(i-24:0/i-15:0) => CL(i-12:0/i-13:0/i-24:0/i-15:0) + Cytidine monophosphate
PG(i-12:0/i-13:0) + CDP-DG(i-24:0/i-16:0) => CL(i-12:0/i-13:0/i-24:0/i-16:0) + Cytidine monophosphate
PG(i-12:0/i-13:0) + CDP-DG(i-24:0/i-17:0) => CL(i-12:0/i-13:0/i-24:0/i-17:0) + Cytidine monophosphate
PG(i-12:0/i-13:0) + CDP-DG(i-24:0/i-18:0) => CL(i-12:0/i-13:0/i-24:0/i-18:0) + Cytidine monophosphate
PG(i-12:0/i-13:0) + CDP-DG(i-24:0/i-19:0) => CL(i-12:0/i-13:0/i-24:0/i-19:0) + Cytidine monophosphate
PG(i-12:0/i-13:0) + CDP-DG(i-24:0/i-20:0) => CL(i-12:0/i-13:0/i-24:0/i-20:0) + Cytidine monophosphate
PG(i-12:0/i-13:0) + CDP-DG(i-24:0/i-21:0) => CL(i-12:0/i-13:0/i-24:0/i-21:0) + Cytidine monophosphate
PG(i-12:0/i-13:0) + CDP-DG(i-24:0/i-22:0) => CL(i-12:0/i-13:0/i-24:0/i-22:0) + Cytidine monophosphate
PG(i-12:0/i-13:0) + CDP-DG(i-24:0/i-24:0) => CL(i-12:0/i-13:0/i-24:0/i-24:0) + Cytidine monophosphate
PG(i-12:0/i-14:0) + CDP-DG(18:2(9Z,11Z)/18:2(9Z,11Z)) => CL(i-12:0/i-14:0/18:2(9Z,11Z)/18:2(9Z,11Z)) + Cytidine monophosphate
PG(i-12:0/i-14:0) + CDP-DG(18:2(9Z,11Z)/a-13:0) => CL(i-12:0/i-14:0/18:2(9Z,11Z)/a-13:0) + Cytidine monophosphate
PG(i-12:0/i-14:0) + CDP-DG(18:2(9Z,11Z)/a-15:0) => CL(i-12:0/i-14:0/18:2(9Z,11Z)/a-15:0) + Cytidine monophosphate
PG(i-12:0/i-14:0) + CDP-DG(18:2(9Z,11Z)/a-17:0) => CL(i-12:0/i-14:0/18:2(9Z,11Z)/a-17:0) + Cytidine monophosphate
PG(i-12:0/i-14:0) + CDP-DG(18:2(9Z,11Z)/a-21:0) => CL(i-12:0/i-14:0/18:2(9Z,11Z)/a-21:0) + Cytidine monophosphate
PG(i-12:0/i-14:0) + CDP-DG(18:2(9Z,11Z)/a-25:0) => CL(i-12:0/i-14:0/18:2(9Z,11Z)/a-25:0) + Cytidine monophosphate
PG(i-12:0/i-14:0) + CDP-DG(18:2(9Z,11Z)/i-12:0) => CL(i-12:0/i-14:0/18:2(9Z,11Z)/i-12:0) + Cytidine monophosphate
PG(i-12:0/i-14:0) + CDP-DG(18:2(9Z,11Z)/i-13:0) => CL(i-12:0/i-14:0/18:2(9Z,11Z)/i-13:0) + Cytidine monophosphate
PG(i-12:0/i-14:0) + CDP-DG(18:2(9Z,11Z)/i-14:0) => CL(i-12:0/i-14:0/18:2(9Z,11Z)/i-14:0) + Cytidine monophosphate
PG(i-12:0/i-14:0) + CDP-DG(18:2(9Z,11Z)/i-15:0) => CL(i-12:0/i-14:0/18:2(9Z,11Z)/i-15:0) + Cytidine monophosphate
PG(i-12:0/i-14:0) + CDP-DG(18:2(9Z,11Z)/i-16:0) => CL(i-12:0/i-14:0/18:2(9Z,11Z)/i-16:0) + Cytidine monophosphate
PG(i-12:0/i-14:0) + CDP-DG(18:2(9Z,11Z)/i-17:0) => CL(i-12:0/i-14:0/18:2(9Z,11Z)/i-17:0) + Cytidine monophosphate
PG(i-12:0/i-14:0) + CDP-DG(18:2(9Z,11Z)/i-18:0) => CL(i-12:0/i-14:0/18:2(9Z,11Z)/i-18:0) + Cytidine monophosphate
PG(i-12:0/i-14:0) + CDP-DG(18:2(9Z,11Z)/i-19:0) => CL(i-12:0/i-14:0/18:2(9Z,11Z)/i-19:0) + Cytidine monophosphate
PG(i-12:0/i-14:0) + CDP-DG(18:2(9Z,11Z)/i-20:0) => CL(i-12:0/i-14:0/18:2(9Z,11Z)/i-20:0) + Cytidine monophosphate
PG(i-12:0/i-14:0) + CDP-DG(18:2(9Z,11Z)/i-21:0) => CL(i-12:0/i-14:0/18:2(9Z,11Z)/i-21:0) + Cytidine monophosphate
PG(i-12:0/i-14:0) + CDP-DG(18:2(9Z,11Z)/i-22:0) => CL(i-12:0/i-14:0/18:2(9Z,11Z)/i-22:0) + Cytidine monophosphate
PG(i-12:0/i-14:0) + CDP-DG(18:2(9Z,11Z)/i-24:0) => CL(i-12:0/i-14:0/18:2(9Z,11Z)/i-24:0) + Cytidine monophosphate
PG(i-12:0/i-14:0) + CDP-DG(a-13:0/18:2(9Z,11Z)) => CL(i-12:0/i-14:0/a-13:0/18:2(9Z,11Z)) + Cytidine monophosphate
PG(i-12:0/i-14:0) + CDP-DG(a-13:0/a-13:0) => CL(i-12:0/i-14:0/a-13:0/a-13:0) + Cytidine monophosphate
PG(i-12:0/i-14:0) + CDP-DG(a-13:0/a-15:0) => CL(i-12:0/i-14:0/a-13:0/a-15:0) + Cytidine monophosphate
PG(i-12:0/i-14:0) + CDP-DG(a-13:0/a-17:0) => CL(i-12:0/i-14:0/a-13:0/a-17:0) + Cytidine monophosphate
PG(i-12:0/i-14:0) + CDP-DG(a-13:0/a-21:0) => CL(i-12:0/i-14:0/a-13:0/a-21:0) + Cytidine monophosphate
PG(i-12:0/i-14:0) + CDP-DG(a-13:0/a-25:0) => CL(i-12:0/i-14:0/a-13:0/a-25:0) + Cytidine monophosphate
PG(i-12:0/i-14:0) + CDP-DG(a-13:0/i-12:0) => CL(i-12:0/i-14:0/a-13:0/i-12:0) + Cytidine monophosphate
PG(i-12:0/i-14:0) + CDP-DG(a-13:0/i-13:0) => CL(i-12:0/i-14:0/a-13:0/i-13:0) + Cytidine monophosphate
PG(i-12:0/i-14:0) + CDP-DG(a-13:0/i-14:0) => CL(i-12:0/i-14:0/a-13:0/i-14:0) + Cytidine monophosphate
PG(i-12:0/i-14:0) + CDP-DG(a-13:0/i-15:0) => CL(i-12:0/i-14:0/a-13:0/i-15:0) + Cytidine monophosphate
PG(i-12:0/i-14:0) + CDP-DG(a-13:0/i-16:0) => CL(i-12:0/i-14:0/a-13:0/i-16:0) + Cytidine monophosphate
PG(i-12:0/i-14:0) + CDP-DG(a-13:0/i-17:0) => CL(i-12:0/i-14:0/a-13:0/i-17:0) + Cytidine monophosphate
PG(i-12:0/i-14:0) + CDP-DG(a-13:0/i-18:0) => CL(i-12:0/i-14:0/a-13:0/i-18:0) + Cytidine monophosphate
PG(i-12:0/i-14:0) + CDP-DG(a-13:0/i-19:0) => CL(i-12:0/i-14:0/a-13:0/i-19:0) + Cytidine monophosphate
PG(i-12:0/i-14:0) + CDP-DG(a-13:0/i-20:0) => CL(i-12:0/i-14:0/a-13:0/i-20:0) + Cytidine monophosphate
PG(i-12:0/i-14:0) + CDP-DG(a-13:0/i-21:0) => CL(i-12:0/i-14:0/a-13:0/i-21:0) + Cytidine monophosphate
PG(i-12:0/i-14:0) + CDP-DG(a-13:0/i-24:0) => CL(i-12:0/i-14:0/a-13:0/i-24:0) + Cytidine monophosphate
PG(i-12:0/i-14:0) + CDP-DG(a-15:0/18:2(9Z,11Z)) => CL(i-12:0/i-14:0/a-15:0/18:2(9Z,11Z)) + Cytidine monophosphate
PG(i-12:0/i-14:0) + CDP-DG(a-15:0/a-13:0) => CL(i-12:0/i-14:0/a-15:0/a-13:0) + Cytidine monophosphate
PG(i-12:0/i-14:0) + CDP-DG(a-15:0/a-15:0) => CL(i-12:0/i-14:0/a-15:0/a-15:0) + Cytidine monophosphate
PG(i-12:0/i-14:0) + CDP-DG(a-15:0/a-17:0) => CL(i-12:0/i-14:0/a-15:0/a-17:0) + Cytidine monophosphate
PG(i-12:0/i-14:0) + CDP-DG(a-15:0/a-21:0) => CL(i-12:0/i-14:0/a-15:0/a-21:0) + Cytidine monophosphate
PG(i-12:0/i-14:0) + CDP-DG(a-15:0/a-25:0) => CL(i-12:0/i-14:0/a-15:0/a-25:0) + Cytidine monophosphate
PG(i-12:0/i-14:0) + CDP-DG(a-15:0/i-12:0) => CL(i-12:0/i-14:0/a-15:0/i-12:0) + Cytidine monophosphate
PG(i-12:0/i-14:0) + CDP-DG(a-15:0/i-13:0) => CL(i-12:0/i-14:0/a-15:0/i-13:0) + Cytidine monophosphate
PG(i-12:0/i-14:0) + CDP-DG(a-15:0/i-14:0) => CL(i-12:0/i-14:0/a-15:0/i-14:0) + Cytidine monophosphate
PG(i-12:0/i-14:0) + CDP-DG(a-15:0/i-15:0) => CL(i-12:0/i-14:0/a-15:0/i-15:0) + Cytidine monophosphate
PG(i-12:0/i-14:0) + CDP-DG(a-15:0/i-16:0) => CL(i-12:0/i-14:0/a-15:0/i-16:0) + Cytidine monophosphate
PG(i-12:0/i-14:0) + CDP-DG(a-15:0/i-17:0) => CL(i-12:0/i-14:0/a-15:0/i-17:0) + Cytidine monophosphate
PG(i-12:0/i-14:0) + CDP-DG(a-15:0/i-18:0) => CL(i-12:0/i-14:0/a-15:0/i-18:0) + Cytidine monophosphate
PG(i-12:0/i-14:0) + CDP-DG(a-15:0/i-19:0) => CL(i-12:0/i-14:0/a-15:0/i-19:0) + Cytidine monophosphate
PG(i-12:0/i-14:0) + CDP-DG(a-15:0/i-20:0) => CL(i-12:0/i-14:0/a-15:0/i-20:0) + Cytidine monophosphate
PG(i-12:0/i-14:0) + CDP-DG(a-15:0/i-21:0) => CL(i-12:0/i-14:0/a-15:0/i-21:0) + Cytidine monophosphate
PG(i-12:0/i-14:0) + CDP-DG(a-15:0/i-22:0) => CL(i-12:0/i-14:0/a-15:0/i-22:0) + Cytidine monophosphate
PG(i-12:0/i-14:0) + CDP-DG(a-15:0/i-24:0) => CL(i-12:0/i-14:0/a-15:0/i-24:0) + Cytidine monophosphate
PG(i-12:0/i-14:0) + CDP-DG(a-17:0/18:2(9Z,11Z)) => CL(i-12:0/i-14:0/a-17:0/18:2(9Z,11Z)) + Cytidine monophosphate
PG(i-12:0/i-14:0) + CDP-DG(a-17:0/a-13:0) => CL(i-12:0/i-14:0/a-17:0/a-13:0) + Cytidine monophosphate
PG(i-12:0/i-14:0) + CDP-DG(a-17:0/a-15:0) => CL(i-12:0/i-14:0/a-17:0/a-15:0) + Cytidine monophosphate
PG(i-12:0/i-14:0) + CDP-DG(a-17:0/a-17:0) => CL(i-12:0/i-14:0/a-17:0/a-17:0) + Cytidine monophosphate
PG(i-12:0/i-14:0) + CDP-DG(a-17:0/a-21:0) => CL(i-12:0/i-14:0/a-17:0/a-21:0) + Cytidine monophosphate
PG(i-12:0/i-14:0) + CDP-DG(a-17:0/a-25:0) => CL(i-12:0/i-14:0/a-17:0/a-25:0) + Cytidine monophosphate
PG(i-12:0/i-14:0) + CDP-DG(a-17:0/i-12:0) => CL(i-12:0/i-14:0/a-17:0/i-12:0) + Cytidine monophosphate
PG(i-12:0/i-14:0) + CDP-DG(a-17:0/i-13:0) => CL(i-12:0/i-14:0/a-17:0/i-13:0) + Cytidine monophosphate
PG(i-12:0/i-14:0) + CDP-DG(a-17:0/i-14:0) => CL(i-12:0/i-14:0/a-17:0/i-14:0) + Cytidine monophosphate
PG(i-12:0/i-14:0) + CDP-DG(a-17:0/i-15:0) => CL(i-12:0/i-14:0/a-17:0/i-15:0) + Cytidine monophosphate
PG(i-12:0/i-14:0) + CDP-DG(a-17:0/i-16:0) => CL(i-12:0/i-14:0/a-17:0/i-16:0) + Cytidine monophosphate
PG(i-12:0/i-14:0) + CDP-DG(a-17:0/i-17:0) => CL(i-12:0/i-14:0/a-17:0/i-17:0) + Cytidine monophosphate
PG(i-12:0/i-14:0) + CDP-DG(a-17:0/i-18:0) => CL(i-12:0/i-14:0/a-17:0/i-18:0) + Cytidine monophosphate
PG(i-12:0/i-14:0) + CDP-DG(a-17:0/i-19:0) => CL(i-12:0/i-14:0/a-17:0/i-19:0) + Cytidine monophosphate
PG(i-12:0/i-14:0) + CDP-DG(a-17:0/i-20:0) => CL(i-12:0/i-14:0/a-17:0/i-20:0) + Cytidine monophosphate
PG(i-12:0/i-14:0) + CDP-DG(a-17:0/i-21:0) => CL(i-12:0/i-14:0/a-17:0/i-21:0) + Cytidine monophosphate
PG(i-12:0/i-14:0) + CDP-DG(a-17:0/i-22:0) => CL(i-12:0/i-14:0/a-17:0/i-22:0) + Cytidine monophosphate
PG(i-12:0/i-14:0) + CDP-DG(a-17:0/i-24:0) => CL(i-12:0/i-14:0/a-17:0/i-24:0) + Cytidine monophosphate
PG(i-12:0/i-14:0) + CDP-DG(a-21:0/18:2(9Z,11Z)) => CL(i-12:0/i-14:0/a-21:0/18:2(9Z,11Z)) + Cytidine monophosphate
PG(i-12:0/i-14:0) + CDP-DG(a-21:0/a-13:0) => CL(i-12:0/i-14:0/a-21:0/a-13:0) + Cytidine monophosphate
PG(i-12:0/i-14:0) + CDP-DG(a-21:0/a-15:0) => CL(i-12:0/i-14:0/a-21:0/a-15:0) + Cytidine monophosphate
PG(i-12:0/i-14:0) + CDP-DG(a-21:0/a-17:0) => CL(i-12:0/i-14:0/a-21:0/a-17:0) + Cytidine monophosphate
PG(i-12:0/i-14:0) + CDP-DG(a-21:0/a-21:0) => CL(i-12:0/i-14:0/a-21:0/a-21:0) + Cytidine monophosphate
PG(i-12:0/i-14:0) + CDP-DG(a-21:0/a-25:0) => CL(i-12:0/i-14:0/a-21:0/a-25:0) + Cytidine monophosphate
PG(i-12:0/i-14:0) + CDP-DG(a-21:0/i-12:0) => CL(i-12:0/i-14:0/a-21:0/i-12:0) + Cytidine monophosphate
PG(i-12:0/i-14:0) + CDP-DG(a-21:0/i-13:0) => CL(i-12:0/i-14:0/a-21:0/i-13:0) + Cytidine monophosphate
PG(i-12:0/i-14:0) + CDP-DG(a-21:0/i-14:0) => CL(i-12:0/i-14:0/a-21:0/i-14:0) + Cytidine monophosphate
PG(i-12:0/i-14:0) + CDP-DG(a-21:0/i-15:0) => CL(i-12:0/i-14:0/a-21:0/i-15:0) + Cytidine monophosphate
PG(i-12:0/i-14:0) + CDP-DG(a-21:0/i-16:0) => CL(i-12:0/i-14:0/a-21:0/i-16:0) + Cytidine monophosphate
PG(i-12:0/i-14:0) + CDP-DG(a-21:0/i-17:0) => CL(i-12:0/i-14:0/a-21:0/i-17:0) + Cytidine monophosphate
PG(i-12:0/i-14:0) + CDP-DG(a-21:0/i-18:0) => CL(i-12:0/i-14:0/a-21:0/i-18:0) + Cytidine monophosphate
PG(i-12:0/i-14:0) + CDP-DG(a-21:0/i-19:0) => CL(i-12:0/i-14:0/a-21:0/i-19:0) + Cytidine monophosphate
PG(i-12:0/i-14:0) + CDP-DG(a-21:0/i-20:0) => CL(i-12:0/i-14:0/a-21:0/i-20:0) + Cytidine monophosphate
PG(i-12:0/i-14:0) + CDP-DG(a-21:0/i-21:0) => CL(i-12:0/i-14:0/a-21:0/i-21:0) + Cytidine monophosphate
PG(i-12:0/i-14:0) + CDP-DG(a-21:0/i-22:0) => CL(i-12:0/i-14:0/a-21:0/i-22:0) + Cytidine monophosphate
PG(i-12:0/i-14:0) + CDP-DG(a-21:0/i-24:0) => CL(i-12:0/i-14:0/a-21:0/i-24:0) + Cytidine monophosphate
PG(i-12:0/i-14:0) + CDP-DG(a-25:0/18:2(9Z,11Z)) => CL(i-12:0/i-14:0/a-25:0/18:2(9Z,11Z)) + Cytidine monophosphate
PG(i-12:0/i-14:0) + CDP-DG(a-25:0/a-13:0) => CL(i-12:0/i-14:0/a-25:0/a-13:0) + Cytidine monophosphate
PG(i-12:0/i-14:0) + CDP-DG(a-25:0/a-15:0) => CL(i-12:0/i-14:0/a-25:0/a-15:0) + Cytidine monophosphate
PG(i-12:0/i-14:0) + CDP-DG(a-25:0/a-17:0) => CL(i-12:0/i-14:0/a-25:0/a-17:0) + Cytidine monophosphate
PG(i-12:0/i-14:0) + CDP-DG(a-25:0/a-21:0) => CL(i-12:0/i-14:0/a-25:0/a-21:0) + Cytidine monophosphate
PG(i-12:0/i-14:0) + CDP-DG(a-25:0/a-25:0) => CL(i-12:0/i-14:0/a-25:0/a-25:0) + Cytidine monophosphate
PG(i-12:0/i-14:0) + CDP-DG(a-25:0/i-12:0) => CL(i-12:0/i-14:0/a-25:0/i-12:0) + Cytidine monophosphate
PG(i-12:0/i-14:0) + CDP-DG(a-25:0/i-13:0) => CL(i-12:0/i-14:0/a-25:0/i-13:0) + Cytidine monophosphate
PG(i-12:0/i-14:0) + CDP-DG(a-25:0/i-14:0) => CL(i-12:0/i-14:0/a-25:0/i-14:0) + Cytidine monophosphate
PG(i-12:0/i-14:0) + CDP-DG(a-25:0/i-15:0) => CL(i-12:0/i-14:0/a-25:0/i-15:0) + Cytidine monophosphate
PG(i-12:0/i-14:0) + CDP-DG(a-25:0/i-16:0) => CL(i-12:0/i-14:0/a-25:0/i-16:0) + Cytidine monophosphate
PG(i-12:0/i-14:0) + CDP-DG(a-25:0/i-17:0) => CL(i-12:0/i-14:0/a-25:0/i-17:0) + Cytidine monophosphate
PG(i-12:0/i-14:0) + CDP-DG(a-25:0/i-18:0) => CL(i-12:0/i-14:0/a-25:0/i-18:0) + Cytidine monophosphate
PG(i-12:0/i-14:0) + CDP-DG(a-25:0/i-19:0) => CL(i-12:0/i-14:0/a-25:0/i-19:0) + Cytidine monophosphate
PG(i-12:0/i-14:0) + CDP-DG(a-25:0/i-20:0) => CL(i-12:0/i-14:0/a-25:0/i-20:0) + Cytidine monophosphate
PG(i-12:0/i-14:0) + CDP-DG(a-25:0/i-21:0) => CL(i-12:0/i-14:0/a-25:0/i-21:0) + Cytidine monophosphate
PG(i-12:0/i-14:0) + CDP-DG(a-25:0/i-22:0) => CL(i-12:0/i-14:0/a-25:0/i-22:0) + Cytidine monophosphate
PG(i-12:0/i-14:0) + CDP-DG(a-25:0/i-24:0) => CL(i-12:0/i-14:0/a-25:0/i-24:0) + Cytidine monophosphate
PG(i-12:0/i-14:0) + CDP-DG(i-12:0/18:2(9Z,11Z)) => CL(i-12:0/i-14:0/i-12:0/18:2(9Z,11Z)) + Cytidine monophosphate
PG(i-12:0/i-14:0) + CDP-DG(i-12:0/a-13:0) => CL(i-12:0/i-14:0/i-12:0/a-13:0) + Cytidine monophosphate
PG(i-12:0/i-14:0) + CDP-DG(i-12:0/a-15:0) => CL(i-12:0/i-14:0/i-12:0/a-15:0) + Cytidine monophosphate
PG(i-12:0/i-14:0) + CDP-DG(i-12:0/a-17:0) => CL(i-12:0/i-14:0/i-12:0/a-17:0) + Cytidine monophosphate
PG(i-12:0/i-14:0) + CDP-DG(i-12:0/a-21:0) => CL(i-12:0/i-14:0/i-12:0/a-21:0) + Cytidine monophosphate
PG(i-12:0/i-14:0) + CDP-DG(i-12:0/a-25:0) => CL(i-12:0/i-14:0/i-12:0/a-25:0) + Cytidine monophosphate
PG(i-12:0/i-14:0) + CDP-DG(i-12:0/i-12:0) => CL(i-12:0/i-14:0/i-12:0/i-12:0) + Cytidine monophosphate
PG(i-12:0/i-14:0) + CDP-DG(i-12:0/i-13:0) => CL(i-12:0/i-14:0/i-12:0/i-13:0) + Cytidine monophosphate
PG(i-12:0/i-14:0) + CDP-DG(i-12:0/i-14:0) => CL(i-12:0/i-14:0/i-12:0/i-14:0) + Cytidine monophosphate
PG(i-12:0/i-14:0) + CDP-DG(i-12:0/i-15:0) => CL(i-12:0/i-14:0/i-12:0/i-15:0) + Cytidine monophosphate
PG(i-12:0/i-14:0) + CDP-DG(i-12:0/i-16:0) => CL(i-12:0/i-14:0/i-12:0/i-16:0) + Cytidine monophosphate
PG(i-12:0/i-14:0) + CDP-DG(i-12:0/i-17:0) => CL(i-12:0/i-14:0/i-12:0/i-17:0) + Cytidine monophosphate
PG(i-12:0/i-14:0) + CDP-DG(i-12:0/i-18:0) => CL(i-12:0/i-14:0/i-12:0/i-18:0) + Cytidine monophosphate
PG(i-12:0/i-14:0) + CDP-DG(i-12:0/i-19:0) => CL(i-12:0/i-14:0/i-12:0/i-19:0) + Cytidine monophosphate
PG(i-12:0/i-14:0) + CDP-DG(i-12:0/i-20:0) => CL(i-12:0/i-14:0/i-12:0/i-20:0) + Cytidine monophosphate
PG(i-12:0/i-14:0) + CDP-DG(i-12:0/i-21:0) => CL(i-12:0/i-14:0/i-12:0/i-21:0) + Cytidine monophosphate
PG(i-12:0/i-14:0) + CDP-DG(i-12:0/i-22:0) => CL(i-12:0/i-14:0/i-12:0/i-22:0) + Cytidine monophosphate
PG(i-12:0/i-14:0) + CDP-DG(i-12:0/i-24:0) => CL(i-12:0/i-14:0/i-12:0/i-24:0) + Cytidine monophosphate
PG(i-12:0/i-14:0) + CDP-DG(i-13:0/18:2(9Z,11Z)) => CL(i-12:0/i-14:0/i-13:0/18:2(9Z,11Z)) + Cytidine monophosphate
PG(i-12:0/i-14:0) + CDP-DG(i-13:0/a-13:0) => CL(i-12:0/i-14:0/i-13:0/a-13:0) + Cytidine monophosphate
PG(i-12:0/i-14:0) + CDP-DG(i-13:0/a-15:0) => CL(i-12:0/i-14:0/i-13:0/a-15:0) + Cytidine monophosphate
PG(i-12:0/i-14:0) + CDP-DG(i-13:0/a-17:0) => CL(i-12:0/i-14:0/i-13:0/a-17:0) + Cytidine monophosphate
PG(i-12:0/i-14:0) + CDP-DG(i-13:0/a-21:0) => CL(i-12:0/i-14:0/i-13:0/a-21:0) + Cytidine monophosphate
PG(i-12:0/i-14:0) + CDP-DG(i-13:0/a-25:0) => CL(i-12:0/i-14:0/i-13:0/a-25:0) + Cytidine monophosphate
PG(i-12:0/i-14:0) + CDP-DG(i-13:0/i-12:0) => CL(i-12:0/i-14:0/i-13:0/i-12:0) + Cytidine monophosphate
PG(i-12:0/i-14:0) + CDP-DG(i-13:0/i-13:0) => CL(i-12:0/i-14:0/i-13:0/i-13:0) + Cytidine monophosphate
PG(i-12:0/i-14:0) + CDP-DG(i-13:0/i-14:0) => CL(i-12:0/i-14:0/i-13:0/i-14:0) + Cytidine monophosphate
PG(i-12:0/i-14:0) + CDP-DG(i-13:0/i-15:0) => CL(i-12:0/i-14:0/i-13:0/i-15:0) + Cytidine monophosphate
PG(i-12:0/i-14:0) + CDP-DG(i-13:0/i-16:0) => CL(i-12:0/i-14:0/i-13:0/i-16:0) + Cytidine monophosphate
PG(i-12:0/i-14:0) + CDP-DG(i-13:0/i-17:0) => CL(i-12:0/i-14:0/i-13:0/i-17:0) + Cytidine monophosphate
PG(i-12:0/i-14:0) + CDP-DG(i-13:0/i-18:0) => CL(i-12:0/i-14:0/i-13:0/i-18:0) + Cytidine monophosphate
PG(i-12:0/i-14:0) + CDP-DG(i-13:0/i-19:0) => CL(i-12:0/i-14:0/i-13:0/i-19:0) + Cytidine monophosphate
PG(i-12:0/i-14:0) + CDP-DG(i-13:0/i-20:0) => CL(i-12:0/i-14:0/i-13:0/i-20:0) + Cytidine monophosphate
PG(i-12:0/i-14:0) + CDP-DG(i-13:0/i-21:0) => CL(i-12:0/i-14:0/i-13:0/i-21:0) + Cytidine monophosphate
PG(i-12:0/i-14:0) + CDP-DG(i-13:0/i-22:0) => CL(i-12:0/i-14:0/i-13:0/i-22:0) + Cytidine monophosphate
PG(i-12:0/i-14:0) + CDP-DG(i-13:0/i-24:0) => CL(i-12:0/i-14:0/i-13:0/i-24:0) + Cytidine monophosphate
PG(i-12:0/i-14:0) + CDP-DG(i-14:0/18:2(9Z,11Z)) => CL(i-12:0/i-14:0/i-14:0/18:2(9Z,11Z)) + Cytidine monophosphate
PG(i-12:0/i-14:0) + CDP-DG(i-14:0/a-13:0) => CL(i-12:0/i-14:0/i-14:0/a-13:0) + Cytidine monophosphate
PG(i-12:0/i-14:0) + CDP-DG(i-14:0/a-15:0) => CL(i-12:0/i-14:0/i-14:0/a-15:0) + Cytidine monophosphate
PG(i-12:0/i-14:0) + CDP-DG(i-14:0/a-17:0) => CL(i-12:0/i-14:0/i-14:0/a-17:0) + Cytidine monophosphate
PG(i-12:0/i-14:0) + CDP-DG(i-14:0/a-21:0) => CL(i-12:0/i-14:0/i-14:0/a-21:0) + Cytidine monophosphate
PG(i-12:0/i-14:0) + CDP-DG(i-14:0/a-25:0) => CL(i-12:0/i-14:0/i-14:0/a-25:0) + Cytidine monophosphate
PG(i-12:0/i-14:0) + CDP-DG(i-14:0/i-12:0) => CL(i-12:0/i-14:0/i-14:0/i-12:0) + Cytidine monophosphate
PG(i-12:0/i-14:0) + CDP-DG(i-14:0/i-13:0) => CL(i-12:0/i-14:0/i-14:0/i-13:0) + Cytidine monophosphate
PG(i-12:0/i-14:0) + CDP-DG(i-14:0/i-14:0) => CL(i-12:0/i-14:0/i-14:0/i-14:0) + Cytidine monophosphate
PG(i-12:0/i-14:0) + CDP-DG(i-14:0/i-15:0) => CL(i-12:0/i-14:0/i-14:0/i-15:0) + Cytidine monophosphate
PG(i-12:0/i-14:0) + CDP-DG(i-14:0/i-16:0) => CL(i-12:0/i-14:0/i-14:0/i-16:0) + Cytidine monophosphate
PG(i-12:0/i-14:0) + CDP-DG(i-14:0/i-17:0) => CL(i-12:0/i-14:0/i-14:0/i-17:0) + Cytidine monophosphate
PG(i-12:0/i-14:0) + CDP-DG(i-14:0/i-18:0) => CL(i-12:0/i-14:0/i-14:0/i-18:0) + Cytidine monophosphate
PG(i-12:0/i-14:0) + CDP-DG(i-14:0/i-19:0) => CL(i-12:0/i-14:0/i-14:0/i-19:0) + Cytidine monophosphate
PG(i-12:0/i-14:0) + CDP-DG(i-14:0/i-20:0) => CL(i-12:0/i-14:0/i-14:0/i-20:0) + Cytidine monophosphate
PG(i-12:0/i-14:0) + CDP-DG(i-14:0/i-21:0) => CL(i-12:0/i-14:0/i-14:0/i-21:0) + Cytidine monophosphate
PG(i-12:0/i-14:0) + CDP-DG(i-14:0/i-22:0) => CL(i-12:0/i-14:0/i-14:0/i-22:0) + Cytidine monophosphate
PG(i-12:0/i-14:0) + CDP-DG(i-14:0/i-24:0) => CL(i-12:0/i-14:0/i-14:0/i-24:0) + Cytidine monophosphate
PG(i-12:0/i-14:0) + CDP-DG(i-15:0/18:2(9Z,11Z)) => CL(i-12:0/i-14:0/i-15:0/18:2(9Z,11Z)) + Cytidine monophosphate
PG(i-12:0/i-14:0) + CDP-DG(i-15:0/a-13:0) => CL(i-12:0/i-14:0/i-15:0/a-13:0) + Cytidine monophosphate
PG(i-12:0/i-14:0) + CDP-DG(i-15:0/a-15:0) => CL(i-12:0/i-14:0/i-15:0/a-15:0) + Cytidine monophosphate
PG(i-12:0/i-14:0) + CDP-DG(i-15:0/a-17:0) => CL(i-12:0/i-14:0/i-15:0/a-17:0) + Cytidine monophosphate
PG(i-12:0/i-14:0) + CDP-DG(i-15:0/a-21:0) => CL(i-12:0/i-14:0/i-15:0/a-21:0) + Cytidine monophosphate
PG(i-12:0/i-14:0) + CDP-DG(i-15:0/a-25:0) => CL(i-12:0/i-14:0/i-15:0/a-25:0) + Cytidine monophosphate
PG(i-12:0/i-14:0) + CDP-DG(i-15:0/i-12:0) => CL(i-12:0/i-14:0/i-15:0/i-12:0) + Cytidine monophosphate
PG(i-12:0/i-14:0) + CDP-DG(i-15:0/i-13:0) => CL(i-12:0/i-14:0/i-15:0/i-13:0) + Cytidine monophosphate
PG(i-12:0/i-14:0) + CDP-DG(i-15:0/i-14:0) => CL(i-12:0/i-14:0/i-15:0/i-14:0) + Cytidine monophosphate